AGORA2 Enterococcus faecium LCT EF128: Fatty acid oxidation
Organism: Enterococcus faecium LCT EF128
14 reactions and 9 genes.

1. O-Acylcarnitine acylhydrolase (ACAH)
   H2O + O-Acylcarnitine ⇌ R total + L-Carnitine + H+  (cytosol)
   Genes: Y7G_RS0110455

2. Acetyl Coenzyme A Acp Transacylase (ACOATA), EC 2.3.1.38
   acyl carrier protein + Acetyl-CoA ⇌ Acetyl-ACP + CoA  (cytosol)
   Genes: Y7G_RS0108740 and Y7G_RS0108720
   MetaNetX MNXR35617

3. fatty-acid-CoA thioesterase (hexadecanoate) (FACOAE160), EC 3.1.2.2, 3.1.2.22
   H2O + Palmitoyl-CoA (n-C16:0CoA) → CoA + H+ + Hexadecanoate (n-C16:0)  (cytosol)
   Genes: WP_002289317.1
   Rhea 16648; KEGG R01274; MetaNetX MNXR99131

4. fatty-acid-CoA thioesterase (octadecanoate) (FACOAE180), EC 3.1.2.2
   H2O + Stearoyl-CoA (n-C18:0CoA) → CoA + H+ + octadecanoate (n-C18:0)  (cytosol)
   Genes: WP_002289317.1
   Rhea 30142; KEGG R08174; MetaNetX MNXR99133

5. fatty-acid-CoA thioesterase (octadecenoate) (FACOAE181)
   H2O + Octadecenoyl-CoA (n-C18:1CoA) → CoA + H+ + octadecenoate (n-C18:1)  (cytosol)
   Genes: WP_002289317.1
   MetaNetX MNXR99134

6. Palmitoyl Coenzyme A Hydrolase (HMR_0350), EC 3.1.2.2
   H2O + alpha-Linolenoyl-CoA → CoA + H+ + alpha-linolenate  (cytosol)
   Genes: WP_002289317.1

7. Palmitoyl Coenzyme A Hydrolase (HMR_0362), EC 3.1.2.2
   H2O + timnodonyl coenzyme A → CoA + H+ + timnodonic acid C20:5, n-3  (cytosol)
   Genes: WP_002289317.1

8. Palmitoyl Coenzyme A Hydrolase (HMR_0378), EC 3.1.2.2
   cervonyl coenzyme A + H2O → CoA + cervonic acid, C22:6 n-3 + H+  (cytosol)
   Genes: WP_002289317.1

9. Palmitoyl Coenzyme A Hydrolase (HMR_0398), EC 3.1.2.2
   H2O + linoleic coenzyme A → CoA + H+ + linoleate  (cytosol)
   Genes: WP_002289317.1

10. Palmitoyl Coenzyme A Hydrolase (HMR_0402), EC 3.1.2.2
   H2O + gamma-linolenoyl-CoA(4-) → CoA + H+ + gamma-linolenate  (cytosol)
   Genes: WP_002289317.1

11. Palmitoyl Coenzyme A Hydrolase (HMR_0406), EC 3.1.2.2
   dihomo-gamma-linolenyl coenzyme A + H2O → CoA + dihomo-gamma-linolenic acid (n-6) + H+  (cytosol)
   Genes: WP_002289317.1

12. Palmitoyl Coenzyme A Hydrolase (HMR_0410), EC 3.1.2.2
   arachidonoyl-CoA(4-) + H2O → arachidonate + CoA + H+  (cytosol)
   Genes: WP_002289317.1

13. Malonyl Coenzyme A-Acp Transacylase (MCOATA), EC 2.3.1.85
   acyl carrier protein + Malonyl-CoA ⇌ CoA + Malonyl-[acyl-carrier protein]  (cytosol)
   Genes: Y7G_RS0108730 or WP_002287616.1 or Y7G_RS0101680
   MetaNetX MNXR35619

14. Palmitoyl-CoA:retinol O-acyltransferase (PCOAAT)
   O2 + Palmitoyl-CoA (n-C16:0CoA) + All-trans-Retinol → Retinyl Palmitate + CoA + H2O  (cytosol)
   Genes: WP_002291445.1 or Y7G_RS0103170

Genes: Y7G_RS0110455, Y7G_RS0108740, Y7G_RS0108720, WP_002289317.1, Y7G_RS0108730, WP_002287616.1, Y7G_RS0101680, WP_002291445.1, Y7G_RS0103170